One subsystem of 11172 (SBRG/Pseudomonas_putida_GEMs), a genome-scale metabolic model of an organism or community that the file does not name: 11 reactions and 7 genes.
The model file names no subsystems; reactions are grouped by the subsystem or pathway that their identifiers have in BiGG, VMH, KEGG or MetaCyc, so a group may be only a fragment of its pathway.

1. carboxyspermidine dehydrogenase, EC 1.5.1.43
   L-Aspartate 4-semialdehyde + H+ + NADPH + Putrescine -> Carboxyspermidine + H2O + NADP+  (cytosol)
   Genes: PP_2928

2. carboxynorspermidine decarboxylase, EC 4.1.1, 4.1.1.96
   Carboxyspermidine + H+ -> CO2 + Spermidine  (cytosol)
   Genes: PP_2929

3. Citramalate dehydratase
   Citramalate <-> Citraconate + H2O  (cytosol)
   Genes: leuC [Gmet_1268] and leuD [Gmet_1269]
   MetaNetX MNXR96729

4. 3-methylmalate hydratase, EC 4.2.1.35
   Citraconate + H2O <-> D-erythro-3-Methylmalate  (cytosol)
   Genes: leuC [Gmet_1268] and leuD [Gmet_1269]
   Rhea 42424, 42425; KEGG R03898; MetaNetX MNXR96730

5. 3-methylmalate dehydrogenase, EC 1.1.1
   NAD+ + D-erythro-3-Methylmalate -> 2-methyl-3-oxosuccinate + H+ + NADH  (cytosol)
   Genes: leuB [Gmet_0602]
   Rhea 25765, 25764; MetaNetX MNXR94921

6. 2-methyl-3-oxosuccinate decarboxylation, EC 4.1.1.3
   2-methyl-3-oxosuccinate + H+ -> 2-Oxobutanoate + CO2  (cytosol)
   Genes: none (spontaneous)
   Rhea 25770, 25769; MetaNetX MNXR101704

7. Aminopeptidase
   L-alanylglycine + H2O <-> L-Alanine + Glycine  (cytosol)
   Genes: USA300HOU_RS08170

8. Aminopeptidase
   Gly asp L + H2O <-> L-Aspartate + Glycine  (cytosol)
   Genes: USA300HOU_RS08170

9. Aminopeptidase
   Gly glu L + H2O <-> L-Glutamate + Glycine  (cytosol)
   Genes: USA300HOU_RS08170

10. 3-isopropylmalate dehydrogenase
   3-Carboxy-2-hydroxy-4-methylpentanoate + NAD+ -> (2S)-2-isopropyl-3-oxosuccinate + H+ + NADH  (cytosol)
   Genes: 12633_01509

11. Aminopeptidase
   Gly pro L + H2O -> Glycine + H+ + L-Proline  (cytosol) Closed in the default model.

Genes: PP_2929, PP_2928, leuC, leuD, leuB, USA300HOU_RS08170, 12633_01509

Subsystem: Amino Acid Metabolism